Estrogen metabolism in Homo sapiens
Subsystem of blankName (saracardoso/Metabolic_Models), a genome-scale metabolic model of Homo sapiens. It holds 62 reactions and 71 genes.

1. MAR02029, EC 1.14.14.1
   2 H+ + O2 + testosterone => 19-hydroxytestosterone + H2O  (cytosol)
   Genes: CYP3A43 or CYP2D6 or CYP3A5 or CYP2C18 or CYP2E1 or CYP2J2 or CYP19A1 or CYP1B1 or CYP2C9 or CYP2C8 or CYP1A1 or CYP1A2 or CYP4B1 or CYP2U1 or CYP3A4 or CYP3A7 or CYP2C19 or CYP2S1 or CYP4F11 or CYP4Z1 or CYP4F12 or CYP4X1 or CYP4F8 or CYP2B6 or CYP2F1 or CYP2A13 or CYP2A7 or CYP2A6 or CYP3A7-CYP3A51P Closed in the default model.

2. MAR02030, EC 1.14.14.1
   19-hydroxytestosterone + 2 H+ + O2 => 19-oxo-testosterone + 2 H2O  (cytosol)
   Genes: CYP3A43 or CYP2D6 or CYP3A5 or CYP2C18 or CYP2E1 or CYP2J2 or CYP19A1 or CYP1B1 or CYP2C9 or CYP2C8 or CYP1A1 or CYP1A2 or CYP4B1 or CYP2U1 or CYP3A4 or CYP3A7 or CYP2C19 or CYP2S1 or CYP4F11 or CYP4Z1 or CYP4F12 or CYP4X1 or CYP4F8 or CYP2B6 or CYP2F1 or CYP2A13 or CYP2A7 or CYP2A6 or CYP3A7-CYP3A51P Closed in the default model.

3. MAR02031, EC 1.14.14.1
   19-oxo-testosterone + NADPH + O2 => estradiol-17beta + formate + H2O + NADP+  (cytosol)
   Genes: CYP3A43 or CYP2D6 or CYP3A5 or CYP2C18 or CYP2E1 or CYP2J2 or CYP19A1 or CYP1B1 or CYP2C9 or CYP2C8 or CYP1A1 or CYP1A2 or CYP4B1 or CYP2U1 or CYP3A4 or CYP3A7 or CYP2C19 or CYP2S1 or CYP4F11 or CYP4Z1 or CYP4F12 or CYP4X1 or CYP4F8 or CYP2B6 or CYP2F1 or CYP2A13 or CYP2A7 or CYP2A6 or CYP3A7-CYP3A51P Closed in the default model.

4. MAR02042, EC 1.14.14.1
   estradiol-17beta + H+ + NADPH + O2 => 2-hydroxyestradiol-17beta + H2O + NADP+  (cytosol)
   Genes: CYP3A43 or CYP2D6 or CYP3A5 or CYP2C18 or CYP2E1 or CYP2J2 or CYP19A1 or CYP1B1 or CYP2C9 or CYP2C8 or CYP1A1 or CYP1A2 or CYP4B1 or CYP2U1 or CYP3A4 or CYP3A7 or CYP2C19 or CYP2S1 or CYP4F11 or CYP4Z1 or CYP4F12 or CYP4X1 or CYP4F8 or CYP2B6 or CYP2F1 or CYP2A13 or CYP2A7 or CYP2A6
   Evidence: PMID 9380738

5. MAR02044, EC 2.1.1.6
   2-hydroxy-3-methoxy-17beta-estradiol + H+ + SAH <=> 2-hydroxyestradiol-17beta + SAM  (cytosol)
   Genes: COMT or LRRC51 or TOMT
   Evidence: PMID 9380738, 11559542, 9380738, 11559542, 11559542, 9380738, 9380738, 11559542

6. MAR02045, EC 2.1.1.6
   2-hydroxyestradiol-17beta + SAM <=> 2-methoxyestradiol-17beta + H+ + SAH  (cytosol)
   Genes: COMT or LRRC51 or TOMT
   Evidence: PMID 11559542

7. MAR02099, EC 1.11.1.7, 1.11.1.8, 1.11.2.2
   17beta-estradiol-2,3-semiquinone + 2 H2O <=> 2-hydroxyestradiol-17beta + H+ + H2O2  (cytosol)
   Genes: MPO or TPO or PRDX6 or EPX or LPO

8. MAR02046, EC 1.14.13.67
   estradiol-17beta + H+ + NADPH + O2 => 4-hydroxy-17beta-estradiol + H2O + NADP+  (cytosol)
   Genes: CYP3A4
   Evidence: PMID 1449532, 9380738, 9380738, 1449532, 1449532, 9380738, 9380738, 1449532 Closed in the default model.

9. MAR02048, EC 2.1.1.6
   4-hydroxy-17beta-estradiol + SAM <=> 4-methoxy-17beta-estradiol + H+ + SAH  (cytosol)
   Genes: COMT or LRRC51 or TOMT
   Evidence: PMID 9380738, 11559542, 11559542, 11559542, 11559542, 9380738, 9380738, 9380738

10. MAR02088, EC 1.11.1.7, 1.11.1.8, 1.11.2.2
   17beta-estradiol-3,4-semiquinone + 2 H2O <=> 4-hydroxy-17beta-estradiol + H2O2  (cytosol)
   Genes: MPO or TPO or PRDX6 or EPX or LPO

11. MAR02032, EC 1.14.14.1
   4-androstene-3,17-dione + 2 H+ + O2 => 19-hydroxyandrostenedione + H2O  (cytosol)
   Genes: CYP3A43 or CYP2D6 or CYP3A5 or CYP2C18 or CYP2E1 or CYP2J2 or CYP19A1 or CYP1B1 or CYP2C9 or CYP2C8 or CYP1A1 or CYP1A2 or CYP4B1 or CYP2U1 or CYP3A4 or CYP3A7 or CYP2C19 or CYP2S1 or CYP4F11 or CYP4Z1 or CYP4F12 or CYP4X1 or CYP4F8 or CYP2B6 or CYP2F1 or CYP2A13 or CYP2A7 or CYP2A6 or CYP3A7-CYP3A51P Closed in the default model.

12. MAR02033, EC 1.14.14.1
   19-hydroxyandrostenedione + 2 H+ + O2 => 19-oxoandrostenedione + 2 H2O  (cytosol)
   Genes: CYP3A43 or CYP2D6 or CYP3A5 or CYP2C18 or CYP2E1 or CYP2J2 or CYP19A1 or CYP1B1 or CYP2C9 or CYP2C8 or CYP1A1 or CYP1A2 or CYP4B1 or CYP2U1 or CYP3A4 or CYP3A7 or CYP2C19 or CYP2S1 or CYP4F11 or CYP4Z1 or CYP4F12 or CYP4X1 or CYP4F8 or CYP2B6 or CYP2F1 or CYP2A13 or CYP2A7 or CYP2A6 or CYP3A7-CYP3A51P Closed in the default model.

13. MAR02034, EC 1.14.14.1
   19-oxoandrostenedione + NADPH + O2 => estrone + formate + H2O + NADP+  (cytosol)
   Genes: CYP3A43 or CYP2D6 or CYP3A5 or CYP2C18 or CYP2E1 or CYP2J2 or CYP19A1 or CYP1B1 or CYP2C9 or CYP2C8 or CYP1A1 or CYP1A2 or CYP4B1 or CYP2U1 or CYP3A4 or CYP3A7 or CYP2C19 or CYP2S1 or CYP4F11 or CYP4Z1 or CYP4F12 or CYP4X1 or CYP4F8 or CYP2B6 or CYP2F1 or CYP2A13 or CYP2A7 or CYP2A6 or CYP3A7-CYP3A51P Closed in the default model.

14. MAR02036, EC 1.1.1.62
   estrone + H+ + NADPH => estradiol-17beta + NADP+  (cytosol)
   Genes: HSD17B6 or HSD17B2 or HSD17B1 or HSD17B7 or HSD17B12 or HSD17B11 or HSD17B8
   Evidence: PMID 19027824 Closed in the default model.

15. MAR02037, EC 2.8.2.4
   estrone + PAPS => estrone 3-sulfate + H+ + PAP  (cytosol)
   Genes: SULT1E1 or SULT1A1 or SULT1A3 Closed in the default model.

16. MAR02038, EC 3.1.6.1, 3.1.6.2
   estrone 3-sulfate + H2O => estrone + H+ + sulfate  (cytosol)
   Genes: ARSD or STS or ARSL

17. MAR02049, EC 1.14.13.67
   estrone + H+ + NADPH + O2 => 4-hydroxyestrone + H2O + NADP+  (cytosol)
   Genes: CYP3A4
   Evidence: PMID 9380738, 1449532, 9380738, 9380738, 9380738, 1449532, 1449532, 1449532

18. MAR02052, EC 2.1.1.6
   4-hydroxyestrone + SAM <=> 4-methoxyestrone + H+ + SAH  (cytosol)
   Genes: COMT or LRRC51 or TOMT
   Evidence: PMID 9380738, 11559542, 11559542, 11559542, 9380738, 11559542, 9380738, 9380738

19. MAR02076, EC 1.11.1.7, 1.11.1.8, 1.11.2.2
   4-hydroxyestrone + H+ + H2O2 <=> estrone-3,4-semiquinone + 2 H2O  (cytosol)
   Genes: MPO or TPO or PRDX6 or EPX or LPO

20. MAR02079
   estrone-3,4-semiquinone + O2 => estrone-3,4-quinone + H+ + O2-  (cytosol)
   Evidence: PMID 9380738, 9380738, 9380738

21. MAR02083, EC 2.5.1.18
   4-hydroxyestrone-2-S-glutathione <=> estrone-3,4-quinone + GSH  (cytosol)
   Genes: MGST1 or GSTO2 or GSTP1 or MGST2 or GSTT2 or GSTZ1 or GSTT2B or GSTM1 or GSTM5 or GSTM3 or MGST3 or GSTO1 or HPGDS or GSTM4 or GSTA4 or GSTA3 or GSTA5 or GSTK1 or GSTM2 or GSTA1 or GSTA2
   Evidence: PMID 9380738, 12119004, 12119004, 12119004, 9380738, 12119004, 9380738, 9380738

22. MAR02068, EC 2.5.1.18
   2-hydroxyestrone-1-S-glutathione <=> estrone-2,3-quinone + GSH  (cytosol)
   Genes: MGST1 or GSTO2 or GSTP1 or MGST2 or GSTT2 or GSTZ1 or GSTT2B or GSTM1 or GSTM5 or GSTM3 or MGST3 or GSTO1 or HPGDS or GSTM4 or GSTA4 or GSTA3 or GSTA5 or GSTK1 or GSTM2 or GSTA1 or GSTA2
   Evidence: PMID 9380738, 12119004, 12119004, 12119004, 12119004, 9380738, 9380738, 9380738

23. MAR02072, EC 2.5.1.18
   2-hydroxyestrone-4-S-glutathione <=> estrone-2,3-quinone + GSH  (cytosol)
   Genes: MGST1 or GSTO2 or GSTP1 or MGST2 or GSTT2 or GSTZ1 or GSTT2B or GSTM1 or GSTM5 or GSTM3 or MGST3 or GSTO1 or HPGDS or GSTM4 or GSTA4 or GSTA3 or GSTA5 or GSTK1 or GSTM2 or GSTA1 or GSTA2
   Evidence: PMID 9380738

24. MAR02095, EC 2.5.1.18
   17beta-estradiol-3,4-quinone + GSH <=> 4-hydroxy-17beta-estradiol-2-S-glutathione  (cytosol)
   Genes: MGST1 or GSTO2 or GSTP1 or MGST2 or GSTT2 or GSTZ1 or GSTT2B or GSTM1 or GSTM5 or GSTM3 or MGST3 or GSTO1 or HPGDS or GSTM4 or GSTA4 or GSTA3 or GSTA5 or GSTK1 or GSTM2 or GSTA1 or GSTA2
   Evidence: PMID 12119004, 9380738, 9380738, 12119004, 9380738, 12119004, 9380738, 12119004

25. MAR02106, EC 2.5.1.18
   17beta-estradiol-2,3-quinone + GSH <=> 2-hydroxy-17beta-estradiol-4-S-glutathione  (cytosol)
   Genes: MGST1 or GSTO2 or GSTP1 or MGST2 or GSTT2 or GSTZ1 or GSTT2B or GSTM1 or GSTM5 or GSTM3 or MGST3 or GSTO1 or HPGDS or GSTM4 or GSTA4 or GSTA3 or GSTA5 or GSTK1 or GSTM2 or GSTA1 or GSTA2
   Evidence: PMID 9705753

26. MAR02110, EC 2.5.1.18
   17beta-estradiol-2,3-quinone + GSH <=> 2-hydroxy-17beta-estradiol-1-S-glutathione  (cytosol)
   Genes: MGST1 or GSTO2 or GSTP1 or MGST2 or GSTT2 or GSTZ1 or GSTT2B or GSTM1 or GSTM5 or GSTM3 or MGST3 or GSTO1 or HPGDS or GSTM4 or GSTA4 or GSTA3 or GSTA5 or GSTK1 or GSTM2 or GSTA1 or GSTA2
   Evidence: PMID 9380738

27. MAR02053, EC 1.14.14.1
   estrone + H+ + NADPH + O2 => 16alpha-hydroxyestrone + H2O + NADP+  (cytosol)
   Genes: CYP3A43 or CYP2D6 or CYP3A5 or CYP2C18 or CYP2E1 or CYP2J2 or CYP19A1 or CYP1B1 or CYP2C9 or CYP2C8 or CYP1A1 or CYP1A2 or CYP4B1 or CYP2U1 or CYP3A4 or CYP3A7 or CYP2C19 or CYP2S1 or CYP4F11 or CYP4Z1 or CYP4F12 or CYP4X1 or CYP4F8 or CYP2B6 or CYP2F1 or CYP2A13 or CYP2A7 or CYP2A6
   Evidence: PMID 12038704, 10337002 Closed in the default model.

28. MAR02055, EC 1.14.13.67
   estrone + H+ + NADPH + O2 => 2-hydroxyestrone + H2O + NADP+  (cytosol)
   Genes: CYP3A4
   Evidence: PMID 9380738, 1449532, 9380738, 1449532, 9380738, 1449532, 9380738, 1449532

29. MAR02058, EC 2.1.1.6
   2-hydroxyestrone + SAM <=> 2-methoxyestrone + H+ + SAH  (cytosol)
   Genes: COMT or LRRC51 or TOMT
   Evidence: PMID 11559542, 9380738, 11559542, 9380738, 9380738, 11559542, 11559542, 9380738

30. MAR02060, EC 2.1.1.6
   2-hydroxy-3-methoxyestrone + H+ + SAH <=> 2-hydroxyestrone + SAM  (cytosol)
   Genes: COMT or LRRC51 or TOMT
   Evidence: PMID 9380738, 9380738, 11559542, 11559542, 9380738, 9380738, 11559542, 11559542

31. MAR02061, EC 1.11.1.7, 1.11.1.8, 1.11.2.2
   2-hydroxyestrone + H+ + H2O2 <=> estrone-2,3-semiquinone + 2 H2O  (cytosol)
   Genes: MPO or TPO or PRDX6 or EPX or LPO

32. MAR02064
   estrone-2,3-semiquinone + O2 => estrone-2,3-quinone + H+ + O2-  (cytosol)
   Evidence: PMID 9380738, 9380738, 9380738

33. MAR02043, EC 1.14.14.1
   estradiol-17beta + H+ + NADPH + O2 => 2-hydroxyestradiol-17beta + H2O + NADP+  (endoplasmic reticulum)
   Genes: CYP3A43 or CYP2D6 or CYP3A5 or CYP2C18 or CYP2E1 or CYP2J2 or CYP19A1 or CYP1B1 or CYP2C9 or CYP2C8 or CYP1A1 or CYP1A2 or CYP4B1 or CYP2U1 or CYP3A4 or CYP3A7 or CYP2C19 or CYP2S1 or CYP4F11 or CYP4Z1 or CYP4F12 or CYP4X1 or CYP4F8 or CYP2B6 or CYP2F1 or CYP2A13 or CYP2A7 or CYP2A6
   Evidence: PMID 9380738

34. MAR02047, EC 1.14.13.67
   estradiol-17beta + H+ + NADPH + O2 => 4-hydroxy-17beta-estradiol + H2O + NADP+  (endoplasmic reticulum)
   Genes: CYP3A4
   Evidence: PMID 1449532, 9380738, 9380738, 1449532, 1449532, 9380738, 9380738, 1449532 Closed in the default model.

35. MAR02051, EC 1.14.13.67
   estrone + H+ + NADPH + O2 => 4-hydroxyestrone + H2O + NADP+  (endoplasmic reticulum)
   Genes: CYP3A4
   Evidence: PMID 9380738, 1449532, 9380738, 9380738, 9380738, 1449532, 1449532, 1449532

36. MAR02078, EC 1.11.1.7, 1.11.1.8, 1.11.2.2
   4-hydroxyestrone + H+ + H2O2 <=> estrone-3,4-semiquinone + 2 H2O  (endoplasmic reticulum)
   Genes: MPO or TPO or PRDX6 or EPX or LPO

37. MAR02054, EC 1.14.14.1
   estrone + H+ + NADPH + O2 => 16alpha-hydroxyestrone + H2O + NADP+  (endoplasmic reticulum)
   Genes: CYP3A43 or CYP2D6 or CYP3A5 or CYP2C18 or CYP2E1 or CYP2J2 or CYP19A1 or CYP1B1 or CYP2C9 or CYP2C8 or CYP1A1 or CYP1A2 or CYP4B1 or CYP2U1 or CYP3A4 or CYP3A7 or CYP2C19 or CYP2S1 or CYP4F11 or CYP4Z1 or CYP4F12 or CYP4X1 or CYP4F8 or CYP2B6 or CYP2F1 or CYP2A13 or CYP2A7 or CYP2A6
   Evidence: PMID 12038704, 10337002

38. MAR02057, EC 1.14.13.67
   estrone + H+ + NADPH + O2 => 2-hydroxyestrone + H2O + NADP+  (endoplasmic reticulum)
   Genes: CYP3A4
   Evidence: PMID 9380738, 1449532, 9380738, 1449532, 9380738, 1449532, 9380738, 1449532

39. MAR02059, EC 2.1.1.6
   2-hydroxyestrone + SAM <=> 2-methoxyestrone + H+ + SAH  (endoplasmic reticulum)
   Genes: COMT or LRRC51 or TOMT
   Evidence: PMID 11559542, 9380738, 11559542, 9380738, 9380738, 11559542, 11559542, 9380738

40. MAR02063, EC 1.11.1.7, 1.11.1.8, 1.11.2.2
   2-hydroxyestrone + H+ + H2O2 <=> estrone-2,3-semiquinone + 2 H2O  (endoplasmic reticulum)
   Genes: MPO or TPO or PRDX6 or EPX or LPO

41. MAR02069, EC 2.5.1.18
   2-hydroxyestrone-1-S-glutathione <=> estrone-2,3-quinone + GSH  (mitochondria)
   Genes: MGST1 or GSTO2 or GSTP1 or MGST2 or GSTT2 or GSTZ1 or GSTT2B or GSTM1 or GSTM5 or GSTM3 or MGST3 or GSTO1 or HPGDS or GSTM4 or GSTA4 or GSTA3 or GSTA5 or GSTK1 or GSTM2 or GSTA1 or GSTA2
   Evidence: PMID 9380738, 12119004, 12119004, 12119004, 12119004, 9380738, 9380738, 9380738

42. MAR02073, EC 2.5.1.18
   2-hydroxyestrone-4-S-glutathione <=> estrone-2,3-quinone + GSH  (mitochondria)
   Genes: MGST1 or GSTO2 or GSTP1 or MGST2 or GSTT2 or GSTZ1 or GSTT2B or GSTM1 or GSTM5 or GSTM3 or MGST3 or GSTO1 or HPGDS or GSTM4 or GSTA4 or GSTA3 or GSTA5 or GSTK1 or GSTM2 or GSTA1 or GSTA2
   Evidence: PMID 9380738

43. MAR02084, EC 2.5.1.18
   4-hydroxyestrone-2-S-glutathione <=> estrone-3,4-quinone + GSH  (mitochondria)
   Genes: MGST1 or GSTO2 or GSTP1 or MGST2 or GSTT2 or GSTZ1 or GSTT2B or GSTM1 or GSTM5 or GSTM3 or MGST3 or GSTO1 or HPGDS or GSTM4 or GSTA4 or GSTA3 or GSTA5 or GSTK1 or GSTM2 or GSTA1 or GSTA2
   Evidence: PMID 9380738, 12119004, 12119004, 12119004, 9380738, 12119004, 9380738, 9380738

44. MAR02096, EC 2.5.1.18
   17beta-estradiol-3,4-quinone + GSH <=> 4-hydroxy-17beta-estradiol-2-S-glutathione  (mitochondria)
   Genes: MGST1 or GSTO2 or GSTP1 or MGST2 or GSTT2 or GSTZ1 or GSTT2B or GSTM1 or GSTM5 or GSTM3 or MGST3 or GSTO1 or HPGDS or GSTM4 or GSTA4 or GSTA3 or GSTA5 or GSTK1 or GSTM2 or GSTA1 or GSTA2
   Evidence: PMID 12119004, 9380738, 9380738, 12119004, 9380738, 12119004, 9380738, 12119004

45. MAR02107, EC 2.5.1.18
   17beta-estradiol-2,3-quinone + GSH <=> 2-hydroxy-17beta-estradiol-4-S-glutathione  (mitochondria)
   Genes: MGST1 or GSTO2 or GSTP1 or MGST2 or GSTT2 or GSTZ1 or GSTT2B or GSTM1 or GSTM5 or GSTM3 or MGST3 or GSTO1 or HPGDS or GSTM4 or GSTA4 or GSTA3 or GSTA5 or GSTK1 or GSTM2 or GSTA1 or GSTA2
   Evidence: PMID 9705753

46. MAR02111, EC 2.5.1.18
   17beta-estradiol-2,3-quinone + GSH <=> 2-hydroxy-17beta-estradiol-1-S-glutathione  (mitochondria)
   Genes: MGST1 or GSTO2 or GSTP1 or MGST2 or GSTT2 or GSTZ1 or GSTT2B or GSTM1 or GSTM5 or GSTM3 or MGST3 or GSTO1 or HPGDS or GSTM4 or GSTA4 or GSTA3 or GSTA5 or GSTK1 or GSTM2 or GSTA1 or GSTA2
   Evidence: PMID 9380738

47. MAR02070, EC 2.5.1.18
   2-hydroxyestrone-1-S-glutathione <=> estrone-2,3-quinone + GSH  (endoplasmic reticulum)
   Genes: MGST1 or GSTO2 or GSTP1 or MGST2 or GSTT2 or GSTZ1 or GSTT2B or GSTM1 or GSTM5 or GSTM3 or MGST3 or GSTO1 or HPGDS or GSTM4 or GSTA4 or GSTA3 or GSTA5 or GSTK1 or GSTM2 or GSTA1 or GSTA2
   Evidence: PMID 9380738, 12119004, 12119004, 12119004, 12119004, 9380738, 9380738, 9380738

48. MAR02074, EC 2.5.1.18
   2-hydroxyestrone-4-S-glutathione <=> estrone-2,3-quinone + GSH  (endoplasmic reticulum)
   Genes: MGST1 or GSTO2 or GSTP1 or MGST2 or GSTT2 or GSTZ1 or GSTT2B or GSTM1 or GSTM5 or GSTM3 or MGST3 or GSTO1 or HPGDS or GSTM4 or GSTA4 or GSTA3 or GSTA5 or GSTK1 or GSTM2 or GSTA1 or GSTA2
   Evidence: PMID 9380738

49. MAR02085, EC 2.5.1.18
   4-hydroxyestrone-2-S-glutathione <=> estrone-3,4-quinone + GSH  (endoplasmic reticulum)
   Genes: MGST1 or GSTO2 or GSTP1 or MGST2 or GSTT2 or GSTZ1 or GSTT2B or GSTM1 or GSTM5 or GSTM3 or MGST3 or GSTO1 or HPGDS or GSTM4 or GSTA4 or GSTA3 or GSTA5 or GSTK1 or GSTM2 or GSTA1 or GSTA2
   Evidence: PMID 9380738, 12119004, 12119004, 12119004, 9380738, 12119004, 9380738, 9380738

50. MAR02097, EC 2.5.1.18
   17beta-estradiol-3,4-quinone + GSH <=> 4-hydroxy-17beta-estradiol-2-S-glutathione  (endoplasmic reticulum)
   Genes: MGST1 or GSTO2 or GSTP1 or MGST2 or GSTT2 or GSTZ1 or GSTT2B or GSTM1 or GSTM5 or GSTM3 or MGST3 or GSTO1 or HPGDS or GSTM4 or GSTA4 or GSTA3 or GSTA5 or GSTK1 or GSTM2 or GSTA1 or GSTA2
   Evidence: PMID 12119004, 9380738, 9380738, 12119004, 9380738, 12119004, 9380738, 12119004

51. MAR02108, EC 2.5.1.18
   17beta-estradiol-2,3-quinone + GSH <=> 2-hydroxy-17beta-estradiol-4-S-glutathione  (endoplasmic reticulum)
   Genes: MGST1 or GSTO2 or GSTP1 or MGST2 or GSTT2 or GSTZ1 or GSTT2B or GSTM1 or GSTM5 or GSTM3 or MGST3 or GSTO1 or HPGDS or GSTM4 or GSTA4 or GSTA3 or GSTA5 or GSTK1 or GSTM2 or GSTA1 or GSTA2
   Evidence: PMID 9705753

52. MAR02112, EC 2.5.1.18
   17beta-estradiol-2,3-quinone + GSH <=> 2-hydroxy-17beta-estradiol-1-S-glutathione  (endoplasmic reticulum)
   Genes: MGST1 or GSTO2 or GSTP1 or MGST2 or GSTT2 or GSTZ1 or GSTT2B or GSTM1 or GSTM5 or GSTM3 or MGST3 or GSTO1 or HPGDS or GSTM4 or GSTA4 or GSTA3 or GSTA5 or GSTK1 or GSTM2 or GSTA1 or GSTA2
   Evidence: PMID 9380738

53. MAR02071, EC 2.5.1.18
   2-hydroxyestrone-1-S-glutathione <=> estrone-2,3-quinone + GSH  (peroxisome)
   Genes: MGST1 or GSTO2 or GSTP1 or MGST2 or GSTT2 or GSTZ1 or GSTT2B or GSTM1 or GSTM5 or GSTM3 or MGST3 or GSTO1 or HPGDS or GSTM4 or GSTA4 or GSTA3 or GSTA5 or GSTK1 or GSTM2 or GSTA1 or GSTA2
   Evidence: PMID 9380738, 12119004, 12119004, 12119004, 12119004, 9380738, 9380738, 9380738

54. MAR02075, EC 2.5.1.18
   2-hydroxyestrone-4-S-glutathione <=> estrone-2,3-quinone + GSH  (peroxisome)
   Genes: MGST1 or GSTO2 or GSTP1 or MGST2 or GSTT2 or GSTZ1 or GSTT2B or GSTM1 or GSTM5 or GSTM3 or MGST3 or GSTO1 or HPGDS or GSTM4 or GSTA4 or GSTA3 or GSTA5 or GSTK1 or GSTM2 or GSTA1 or GSTA2
   Evidence: PMID 9380738

55. MAR02086, EC 2.5.1.18
   4-hydroxyestrone-2-S-glutathione <=> estrone-3,4-quinone + GSH  (peroxisome)
   Genes: MGST1 or GSTO2 or GSTP1 or MGST2 or GSTT2 or GSTZ1 or GSTT2B or GSTM1 or GSTM5 or GSTM3 or MGST3 or GSTO1 or HPGDS or GSTM4 or GSTA4 or GSTA3 or GSTA5 or GSTK1 or GSTM2 or GSTA1 or GSTA2
   Evidence: PMID 9380738, 12119004, 12119004, 12119004, 9380738, 12119004, 9380738, 9380738

56. MAR02098, EC 2.5.1.18
   17beta-estradiol-3,4-quinone + GSH <=> 4-hydroxy-17beta-estradiol-2-S-glutathione  (peroxisome)
   Genes: MGST1 or GSTO2 or GSTP1 or MGST2 or GSTT2 or GSTZ1 or GSTT2B or GSTM1 or GSTM5 or GSTM3 or MGST3 or GSTO1 or HPGDS or GSTM4 or GSTA4 or GSTA3 or GSTA5 or GSTK1 or GSTM2 or GSTA1 or GSTA2
   Evidence: PMID 12119004, 9380738, 9380738, 12119004, 9380738, 12119004, 9380738, 12119004

57. MAR02109, EC 2.5.1.18
   17beta-estradiol-2,3-quinone + GSH <=> 2-hydroxy-17beta-estradiol-4-S-glutathione  (peroxisome)
   Genes: MGST1 or GSTO2 or GSTP1 or MGST2 or GSTT2 or GSTZ1 or GSTT2B or GSTM1 or GSTM5 or GSTM3 or MGST3 or GSTO1 or HPGDS or GSTM4 or GSTA4 or GSTA3 or GSTA5 or GSTK1 or GSTM2 or GSTA1 or GSTA2
   Evidence: PMID 9705753

58. MAR02113, EC 2.5.1.18
   17beta-estradiol-2,3-quinone + GSH <=> 2-hydroxy-17beta-estradiol-1-S-glutathione  (peroxisome)
   Genes: MGST1 or GSTO2 or GSTP1 or MGST2 or GSTT2 or GSTZ1 or GSTT2B or GSTM1 or GSTM5 or GSTM3 or MGST3 or GSTO1 or HPGDS or GSTM4 or GSTA4 or GSTA3 or GSTA5 or GSTK1 or GSTM2 or GSTA1 or GSTA2
   Evidence: PMID 9380738

59. MAR02089, EC 1.11.1.7, 1.11.1.8, 1.11.2.2
   17beta-estradiol-3,4-semiquinone + 2 H2O <=> 4-hydroxy-17beta-estradiol + H2O2  (lysosome)
   Genes: MPO or TPO or PRDX6 or EPX or LPO

60. MAR02091
   17beta-estradiol-3,4-semiquinone + O2 => 17beta-estradiol-3,4-quinone + O2-  (cytosol)
   Evidence: PMID 9380738, 9380738, 9380738

61. MAR02100, EC 1.11.1.7, 1.11.1.8, 1.11.2.2
   17beta-estradiol-2,3-semiquinone + 2 H2O <=> 2-hydroxyestradiol-17beta + H+ + H2O2  (lysosome)
   Genes: MPO or TPO or PRDX6 or EPX or LPO

62. MAR02102
   17beta-estradiol-2,3-semiquinone + O2 => 17beta-estradiol-2,3-quinone + H+ + O2-  (cytosol)
   Evidence: PMID 9380738, 9380738, 9380738

Genes: CYP3A43, CYP2D6, CYP3A5, CYP2C18, CYP2E1, CYP2J2, CYP19A1, CYP1B1, CYP2C9, CYP2C8, CYP1A1, CYP1A2, CYP4B1, CYP2U1, CYP3A4, CYP3A7, CYP2C19, CYP2S1, CYP4F11, CYP4Z1, CYP4F12, CYP4X1, CYP4F8, CYP2B6, CYP2F1, CYP2A13, CYP2A7, CYP2A6, CYP3A7-CYP3A51P, HSD17B6, HSD17B2, HSD17B1, HSD17B7, HSD17B12, HSD17B11, HSD17B8, SULT1E1, SULT1A1, SULT1A3, ARSD, STS, ARSL, COMT, LRRC51, TOMT, MPO, TPO, PRDX6, EPX, LPO, MGST1, GSTO2, GSTP1, MGST2, GSTT2, GSTZ1, GSTT2B, GSTM1, GSTM5, GSTM3, MGST3, GSTO1, HPGDS, GSTM4, GSTA4, GSTA3, GSTA5, GSTK1, GSTM2, GSTA1, GSTA2